Reactions with no subsystem in Carnobacterium maltaromaticum (part 3 of 3)
Subsystem of Carnobacterium_maltaromaticum_A35_bc79__testmultiplegenomes.RAST.fbamodel (TheMEMOLab/SalmonMicrobialGenomeAtlas_SMGA), a genome-scale metabolic model of Carnobacterium maltaromaticum. It holds 267 reactions and 305 genes.

- NADP + GDP-L-rhamnose ⇌ NADPH + H+ + GDP-4-oxo-L-rhamnose in the cytosol_0. dTDP-6-deoxy-L-mannose:NADP+ 4-oxidoreductase (EC 1.1.1.133), encoded by Carnobacterium_maltaromaticum_A35_bc79__testmultiplegenomes.RAST.CDS.3164.
- NAD + D-mannitol-1-phosphate ⇌ NADH + H+ + D-fructose-6-phosphate in the cytosol_0. D-Mannitol-1-phosphate:NAD+ 5-oxidoreductase (EC 1.1.1.17), encoded by Carnobacterium_maltaromaticum_A35_bc79__testmultiplegenomes.RAST.CDS.2148.
- D-glucose-6-phosphate ⇌ D-fructose-6-phosphate in the cytosol_0. D glucose 6 phosphate aldose ketose isomerase (EC 5.3.1.9), encoded by Carnobacterium_maltaromaticum_A35_bc79__testmultiplegenomes.RAST.CDS.1255 or Carnobacterium_maltaromaticum_A35_bc79__testmultiplegenomes.RAST.CDS.1256.
- D-mannose-6-phosphate ⇌ D-fructose-6-phosphate in the cytosol_0. D mannose 6 phosphate aldose ketose isomerase (EC 5.3.1.8), encoded by Carnobacterium_maltaromaticum_A35_bc79__testmultiplegenomes.RAST.CDS.944.
- H2O + N-Acetyl-D-glucosamine(anhydrous)N-Acetylmuramyl-tripeptide ⇌ L-alanine-D-glutamate-meso-2,6-diaminoheptanedioate + N-Acetyl-D-glucosamine(anhydrous)N-Acetylmuramic acid in the cytosol_0. N-Acetyl-D-glucosamine(anhydrous)N-Acetylmuramyl-tripeptide amidase, encoded by Carnobacterium_maltaromaticum_A35_bc79__testmultiplegenomes.RAST.CDS.3180 or Carnobacterium_maltaromaticum_A35_bc79__testmultiplegenomes.RAST.CDS.3739 or Carnobacterium_maltaromaticum_A35_bc79__testmultiplegenomes.RAST.CDS.2133 or Carnobacterium_maltaromaticum_A35_bc79__testmultiplegenomes.RAST.CDS.811 or Carnobacterium_maltaromaticum_A35_bc79__testmultiplegenomes.RAST.CDS.3568 or Carnobacterium_maltaromaticum_A35_bc79__testmultiplegenomes.RAST.CDS.1027.
- H2O + 1,6-anhydrous-N-Acetylmuramyl-tripeptide ⇌ L-alanine-D-glutamate-meso-2,6-diaminoheptanedioate + 1,6-anhydrous-N-Acetylmuramate in the cytosol_0. anhydrous-N-Acetylmuramyl-tripeptide amidase, encoded by Carnobacterium_maltaromaticum_A35_bc79__testmultiplegenomes.RAST.CDS.3568 or Carnobacterium_maltaromaticum_A35_bc79__testmultiplegenomes.RAST.CDS.1027 or Carnobacterium_maltaromaticum_A35_bc79__testmultiplegenomes.RAST.CDS.811 or Carnobacterium_maltaromaticum_A35_bc79__testmultiplegenomes.RAST.CDS.2133 or Carnobacterium_maltaromaticum_A35_bc79__testmultiplegenomes.RAST.CDS.3180 or Carnobacterium_maltaromaticum_A35_bc79__testmultiplegenomes.RAST.CDS.3739.
- H2O + ATP + 1,6-anhydrous-N-Acetylmuramate → ADP + MurNAc 6-phosphate in the cytosol_0. 1,6-anhydrous-N-Acetylmuramate kinase, encoded by Carnobacterium_maltaromaticum_A35_bc79__testmultiplegenomes.RAST.CDS.797 or Carnobacterium_maltaromaticum_A35_bc79__testmultiplegenomes.RAST.CDS.796.
- H2O + 1,6-anhydrous-N-Acetylmuramyl-tetrapeptide ⇌ L-alanine-D-glutamate-meso-2,6-diaminoheptanedioate-D-alanine + 1,6-anhydrous-N-Acetylmuramate in the cytosol_0. anhydrous-N-Acetylmuramyl-tetrapeptide amidase, encoded by Carnobacterium_maltaromaticum_A35_bc79__testmultiplegenomes.RAST.CDS.3180 or Carnobacterium_maltaromaticum_A35_bc79__testmultiplegenomes.RAST.CDS.3739 or Carnobacterium_maltaromaticum_A35_bc79__testmultiplegenomes.RAST.CDS.2133 or Carnobacterium_maltaromaticum_A35_bc79__testmultiplegenomes.RAST.CDS.811 or Carnobacterium_maltaromaticum_A35_bc79__testmultiplegenomes.RAST.CDS.3568 or Carnobacterium_maltaromaticum_A35_bc79__testmultiplegenomes.RAST.CDS.1027.
- ATP + 1,2-Diisohexadecanoyl-sn-glycerol → ADP + 1,2-diisohexadecanoyl-sn-glycerol 3-phosphate in the cytosol_0. isohexadecanoyl-Diacylglycerol kinase (EC 2.7.1.107), encoded by Carnobacterium_maltaromaticum_A35_bc79__testmultiplegenomes.RAST.CDS.2097.
- CTP + 1,2-diisohexadecanoyl-sn-glycerol 3-phosphate → PPi + H+ + CDP-1,2-diisohexadecanoylglycerol in the cytosol_0. isohexadecanoyl-phosphatidate cytidylyltransferase (EC 2.7.7.41), encoded by Carnobacterium_maltaromaticum_A35_bc79__testmultiplegenomes.RAST.CDS.2284.
- H2O + 2-Acyl-sn-glycero-3-phosphoglycerol tetradec-7-enoyl → H+ + Glycerophosphoglycerol + tetradecenoate in the cytosol_0. Lysophospholipase L2 (2-acylglycerophosphoglycerol, n-C14:1) (EC 3.1.1.5), encoded by Carnobacterium_maltaromaticum_A35_bc79__testmultiplegenomes.RAST.CDS.102.
- ATP + 1,2-Diacyl-sn-glycerol dioctadecanoyl → ADP + 1,2-dioctadecanoyl-sn-glycerol 3-phosphate in the cytosol_0. diacylglycerol kinase (n-C18:0) (EC 2.7.1.107), encoded by Carnobacterium_maltaromaticum_A35_bc79__testmultiplegenomes.RAST.CDS.2097.
- CTP + 1,2-dioctadecanoyl-sn-glycerol 3-phosphate → PPi + H+ + CDP-1,2-dioctadecanoylglycerol in the cytosol_0. CDP-diacylglycerol synthetase (n-C18:0) (EC 2.7.7.41), encoded by Carnobacterium_maltaromaticum_A35_bc79__testmultiplegenomes.RAST.CDS.2284.
- NADH + H2O2 + H+ → 2 H2O + NAD in the cytosol_0. NADH:hydrogen-peroxide oxidoreductase (EC 1.11.1.1), encoded by Carnobacterium_maltaromaticum_A35_bc79__testmultiplegenomes.RAST.CDS.3601 or Carnobacterium_maltaromaticum_A35_bc79__testmultiplegenomes.RAST.CDS.72 or Carnobacterium_maltaromaticum_A35_bc79__testmultiplegenomes.RAST.CDS.3600.
- H2O + 1,3-Bisphospho-D-glycerate → Phosphate + H+ + 3-Phosphoglycerate in the cytosol_0. 3-Phospho-D-glyceroyl phosphate phosphohydrolase (EC 3.6.1.7), encoded by Carnobacterium_maltaromaticum_A35_bc79__testmultiplegenomes.RAST.CDS.2519.
- ATP + D-Fructose → ADP + H+ + D-fructose-6-phosphate in the cytosol_0. ATP:D-fructose 6-phosphotransferase (EC 2.7.1.1, 2.7.1.4), encoded by Carnobacterium_maltaromaticum_A35_bc79__testmultiplegenomes.RAST.CDS.4223 or Carnobacterium_maltaromaticum_A35_bc79__testmultiplegenomes.RAST.CDS.1251.
- H2O + Arbutin-6P ⇌ D-glucose-6-phosphate + Quinol in the cytosol_0. Arbutin 6-phosphate glucohydrolase (EC 3.2.1.86), encoded by Carnobacterium_maltaromaticum_A35_bc79__testmultiplegenomes.RAST.CDS.883 or Carnobacterium_maltaromaticum_A35_bc79__testmultiplegenomes.RAST.CDS.3373 or Carnobacterium_maltaromaticum_A35_bc79__testmultiplegenomes.RAST.CDS.151 or Carnobacterium_maltaromaticum_A35_bc79__testmultiplegenomes.RAST.CDS.753 or Carnobacterium_maltaromaticum_A35_bc79__testmultiplegenomes.RAST.CDS.2653 or Carnobacterium_maltaromaticum_A35_bc79__testmultiplegenomes.RAST.CDS.3852 or Carnobacterium_maltaromaticum_A35_bc79__testmultiplegenomes.RAST.CDS.3503 or Carnobacterium_maltaromaticum_A35_bc79__testmultiplegenomes.RAST.CDS.4136 or Carnobacterium_maltaromaticum_A35_bc79__testmultiplegenomes.RAST.CDS.3477 or Carnobacterium_maltaromaticum_A35_bc79__testmultiplegenomes.RAST.CDS.3638 or Carnobacterium_maltaromaticum_A35_bc79__testmultiplegenomes.RAST.CDS.164 or Carnobacterium_maltaromaticum_A35_bc79__testmultiplegenomes.RAST.CDS.3476 or Carnobacterium_maltaromaticum_A35_bc79__testmultiplegenomes.RAST.CDS.1071 or Carnobacterium_maltaromaticum_A35_bc79__testmultiplegenomes.RAST.CDS.3637 or Carnobacterium_maltaromaticum_A35_bc79__testmultiplegenomes.RAST.CDS.1197 or Carnobacterium_maltaromaticum_A35_bc79__testmultiplegenomes.RAST.CDS.275 or Carnobacterium_maltaromaticum_A35_bc79__testmultiplegenomes.RAST.CDS.3851 or Carnobacterium_maltaromaticum_A35_bc79__testmultiplegenomes.RAST.CDS.225 or Carnobacterium_maltaromaticum_A35_bc79__testmultiplegenomes.RAST.CDS.667 or Carnobacterium_maltaromaticum_A35_bc79__testmultiplegenomes.RAST.CDS.1131 or Carnobacterium_maltaromaticum_A35_bc79__testmultiplegenomes.RAST.CDS.2820 or Carnobacterium_maltaromaticum_A35_bc79__testmultiplegenomes.RAST.CDS.3502 or Carnobacterium_maltaromaticum_A35_bc79__testmultiplegenomes.RAST.CDS.3475 or Carnobacterium_maltaromaticum_A35_bc79__testmultiplegenomes.RAST.CDS.752.
- H2O + Salicin-6P → D-glucose-6-phosphate + Saligenin in the cytosol_0. 6 phospho beta glucosidase, encoded by Carnobacterium_maltaromaticum_A35_bc79__testmultiplegenomes.RAST.CDS.3477 or Carnobacterium_maltaromaticum_A35_bc79__testmultiplegenomes.RAST.CDS.3638 or Carnobacterium_maltaromaticum_A35_bc79__testmultiplegenomes.RAST.CDS.3476 or Carnobacterium_maltaromaticum_A35_bc79__testmultiplegenomes.RAST.CDS.164 or Carnobacterium_maltaromaticum_A35_bc79__testmultiplegenomes.RAST.CDS.1071 or Carnobacterium_maltaromaticum_A35_bc79__testmultiplegenomes.RAST.CDS.883 or Carnobacterium_maltaromaticum_A35_bc79__testmultiplegenomes.RAST.CDS.3373 or Carnobacterium_maltaromaticum_A35_bc79__testmultiplegenomes.RAST.CDS.2653 or Carnobacterium_maltaromaticum_A35_bc79__testmultiplegenomes.RAST.CDS.151 or Carnobacterium_maltaromaticum_A35_bc79__testmultiplegenomes.RAST.CDS.753 or Carnobacterium_maltaromaticum_A35_bc79__testmultiplegenomes.RAST.CDS.3852 or Carnobacterium_maltaromaticum_A35_bc79__testmultiplegenomes.RAST.CDS.3503 or Carnobacterium_maltaromaticum_A35_bc79__testmultiplegenomes.RAST.CDS.4136 or Carnobacterium_maltaromaticum_A35_bc79__testmultiplegenomes.RAST.CDS.667 or Carnobacterium_maltaromaticum_A35_bc79__testmultiplegenomes.RAST.CDS.1131 or Carnobacterium_maltaromaticum_A35_bc79__testmultiplegenomes.RAST.CDS.2820 or Carnobacterium_maltaromaticum_A35_bc79__testmultiplegenomes.RAST.CDS.3475 or Carnobacterium_maltaromaticum_A35_bc79__testmultiplegenomes.RAST.CDS.3502 or Carnobacterium_maltaromaticum_A35_bc79__testmultiplegenomes.RAST.CDS.752 or Carnobacterium_maltaromaticum_A35_bc79__testmultiplegenomes.RAST.CDS.3637 or Carnobacterium_maltaromaticum_A35_bc79__testmultiplegenomes.RAST.CDS.1197 or Carnobacterium_maltaromaticum_A35_bc79__testmultiplegenomes.RAST.CDS.275 or Carnobacterium_maltaromaticum_A35_bc79__testmultiplegenomes.RAST.CDS.3851 or Carnobacterium_maltaromaticum_A35_bc79__testmultiplegenomes.RAST.CDS.225.
- ATP + 1,2-Diisoheptadecanoyl-sn-glycerol ⇌ ADP + 1,2-diisoheptadecanoyl-sn-glycerol 3-phosphate in the cytosol_0. isoheptadecanoyl-Diacylglycerol kinase (EC 2.7.1.107), encoded by Carnobacterium_maltaromaticum_A35_bc79__testmultiplegenomes.RAST.CDS.2097.
- CTP + 1,2-diisoheptadecanoyl-sn-glycerol 3-phosphate → PPi + H+ + CDP-1,2-diisoheptadecanoylglycerol in the cytosol_0. isoheptadecanoyl-phosphatidate cytidylyltransferase (EC 2.7.7.41), encoded by Carnobacterium_maltaromaticum_A35_bc79__testmultiplegenomes.RAST.CDS.2284.
- R-3-Hydroxyoctadecanoyl-acyl-carrierprotein- ⇌ H2O + trans-octadec-2-enoyl-[acyl-carrier protein] in the cytosol_0. 3-hydroxyacyl-[acyl-carrier-protein] dehydratase (n-C18:0) (EC 4.2.1.61), encoded by Carnobacterium_maltaromaticum_A35_bc79__testmultiplegenomes.RAST.CDS.2396.
- NADH + H+ + trans-octadec-2-enoyl-[acyl-carrier protein] ⇌ NAD + Octadecanoyl-ACP in the cytosol_0. enoyl-[acyl-carrier-protein] reductase (NADH) (n-C18:0) (EC 1.3.1.9), encoded by (Carnobacterium_maltaromaticum_A35_bc79__testmultiplegenomes.RAST.CDS.2402 or Carnobacterium_maltaromaticum_A35_bc79__testmultiplegenomes.RAST.CDS.1051) or Carnobacterium_maltaromaticum_A35_bc79__testmultiplegenomes.RAST.CDS.2812.
- 45 UDPglucuronate + 45 UDP-N-acetyl-D-galactosamine ⇌ 45 UDP + 45 UMP + teichuronic acid (GlcA + GalNac, 45 repeating unit) in the cytosol_0. teichuronic acid (n=45), unlinked, GalNAc-GlcA repeated, encoded by Carnobacterium_maltaromaticum_A35_bc79__testmultiplegenomes.RAST.CDS.3553 and Carnobacterium_maltaromaticum_A35_bc79__testmultiplegenomes.RAST.CDS.3551.
- 10-methyl-3-hydroxy-dodecanoyl-ACP ⇌ H2O + 10-methyl-trans-dodec-2-enoyl-ACP in the cytosol_0. 10-methyl-3-hydroxy-dodecanoyl-ACP hydro-lyase (EC 4.2.1.0), encoded by Carnobacterium_maltaromaticum_A35_bc79__testmultiplegenomes.RAST.CDS.2396.
- NADH + H+ + 10-methyl-trans-dodec-2-enoyl-ACP → NAD + 10-methyl-dodecanoyl-ACP in the cytosol_0. 10-methyl-trans-dodec-2-enoyl-ACP:NAD+ oxidoreductase (A-specific) (EC 1.3.1.0), encoded by Carnobacterium_maltaromaticum_A35_bc79__testmultiplegenomes.RAST.CDS.2812.
- hexadecanoyl-acp + Malonyl-acyl-carrierprotein- → CO2 + ACP + 3-Oxooctodecanoyl-ACP in the cytosol_0. 3-Oxooctodecanoyl-ACP:malonyl-[acyl-carrier-protein] C-acyltransferase (decarboxylating) (EC 2.3.1.0), encoded by Carnobacterium_maltaromaticum_A35_bc79__testmultiplegenomes.RAST.CDS.2398.
- NADPH + H+ + 3-Oxooctodecanoyl-ACP ⇌ NADP + 3-Hydroxyoctodecanoyl-ACP in the cytosol_0. 3-Hydroxyoctodecanoyl-ACP:NADP+ oxidoreductase (EC 1.1.1.0), encoded by Carnobacterium_maltaromaticum_A35_bc79__testmultiplegenomes.RAST.CDS.2399.
- 3-Hydroxyoctodecanoyl-ACP ⇌ H2O + trans-Octodec-2-enoyl-ACP in the cytosol_0. trans-Octodec-2-enoyl-ACP hydro-lyase (EC 4.2.1.0), encoded by Carnobacterium_maltaromaticum_A35_bc79__testmultiplegenomes.RAST.CDS.2396.
- H2O + 5-Hydroxyisourate → CO2 + H+ + (R)-Allantoin in the cytosol_0. rxn04132, encoded by unknown gene.
- ATP + 1,2-Dianteisopentadecanoyl-sn-glycerol ⇌ ADP + 1,2-dianteisopentadecanoyl-sn-glycerol 3-phosphate in the cytosol_0. anteisopentadecanoyl-Diacylglycerol kinase (EC 2.7.1.107), encoded by Carnobacterium_maltaromaticum_A35_bc79__testmultiplegenomes.RAST.CDS.2097.
- CTP + 1,2-dianteisopentadecanoyl-sn-glycerol 3-phosphate → PPi + H+ + CDP-1,2-dianteisopentadecanoylglycerol in the cytosol_0. anteisopentadecanoyl-phosphatidate cytidylyltransferase (EC 2.7.7.41), encoded by Carnobacterium_maltaromaticum_A35_bc79__testmultiplegenomes.RAST.CDS.2284.
- H2O + dIMP → Phosphate + Deoxyinosine in the cytosol_0. 5'-nucleotidase (dIMP) (EC 3.1.3.5), encoded by Carnobacterium_maltaromaticum_A35_bc79__testmultiplegenomes.RAST.CDS.3112 or Carnobacterium_maltaromaticum_A35_bc79__testmultiplegenomes.RAST.CDS.3113.
- 24 CDPglycerol + Diglucosyl-1,2 dianteisopentadecanoylglycerol ⇌ 24 CMP + 24 H+ + Anteisopentadecanoyllipoteichoic acid (n=24), linked, unsubstituted in the cytosol_0. anteisopentadecanoyl-lipoteichoic acid synthesis (n=24), linked, unsubstituted (EC 2.7.8.12), encoded by Carnobacterium_maltaromaticum_A35_bc79__testmultiplegenomes.RAST.CDS.930.
- 24 UDP-N-acetylglucosamine + Anteisopentadecanoyllipoteichoic acid (n=24), linked, unsubstituted ⇌ 24 UDP + Anteisopentadecanoyllipoteichoic acid (n=24), linked, N-acetyl-D-glucosamine in the cytosol_0. anteisopentadecanoyl-lipoteichoic acid synthesis (n=24), linked, N-acetylglucosamine substituted (EC 2.7.8.-), encoded by Carnobacterium_maltaromaticum_A35_bc79__testmultiplegenomes.RAST.CDS.3148.
- 24 CDPglycerol + Diglucosyl-1,2 dianteisoheptadecanoylglycerol ⇌ 24 CMP + 24 H+ + Anteisoheptadecanoyllipoteichoic acid (n=24), linked, unsubstituted in the cytosol_0. anteisoheptadecanoyl-lipoteichoic acid synthesis (n=24), linked, unsubstituted (EC 2.7.8.12), encoded by Carnobacterium_maltaromaticum_A35_bc79__testmultiplegenomes.RAST.CDS.930.
- H2O + 2-Acyl-sn-glycero-3-phosphoethanolamine tetradec-7-enoyl → H+ + Glycerophosphoethanolamine + tetradecenoate in the cytosol_0. Lysophospholipase L2 (2-acylglycerophosphoethanolamine, n-C14:1) (EC 3.1.1.5), encoded by Carnobacterium_maltaromaticum_A35_bc79__testmultiplegenomes.RAST.CDS.102.
- ATP + DKH → ADP + H+ + DKHP in the cytosol_0. ATP:5-dehydro-2-deoxy-D-gluconate 6-phosphotransferase, encoded by Carnobacterium_maltaromaticum_A35_bc79__testmultiplegenomes.RAST.CDS.2683.
- ATP + CoA + fa1 → PPi + AMP + fa1coa in the cytosol_0. FACOAL140(ISO) (EC 6.2.1.3), encoded by Carnobacterium_maltaromaticum_A35_bc79__testmultiplegenomes.RAST.CDS.202.
- NADH + H+ + 9-methyl-trans-dec-2-enoyl-ACP → NAD + 9-methyl-decanoyl-ACP in the cytosol_0. 9-methyl-trans-dec-2-enoyl-ACP:NAD+ oxidoreductase (A-specific) (EC 1.3.1.0), encoded by Carnobacterium_maltaromaticum_A35_bc79__testmultiplegenomes.RAST.CDS.2812.
- Isopentenyldiphosphate + pendp → PPi + H+ + all-trans-Hexaprenyl diphosphate in the cytosol_0. PPTT (EC 2.5.1.-, 2.5.1.33), encoded by Carnobacterium_maltaromaticum_A35_bc79__testmultiplegenomes.RAST.CDS.4094 or Carnobacterium_maltaromaticum_A35_bc79__testmultiplegenomes.RAST.CDS.4095.
- Isopentenyldiphosphate + all-trans-Hexaprenyl diphosphate → PPi + H+ + all-trans-Heptaprenyl diphosphate in the cytosol_0. trans-hexaprenyltranstransferase (EC 2.5.1.-, 2.5.1.30), encoded by Carnobacterium_maltaromaticum_A35_bc79__testmultiplegenomes.RAST.CDS.4094 and Carnobacterium_maltaromaticum_A35_bc79__testmultiplegenomes.RAST.CDS.4095.
- all-trans-Heptaprenyl diphosphate + Isopentenyldiphosphate → H+ + Farnesylfarnesylgeraniol + PPi in the cytosol_0. rxn12008 (EC 2.5.1.-), encoded by unknown gene.
- NADH + H+ + 4-methyl-trans-pent-2-enoyl-ACP → NAD + 4-methyl-pentanoyl-ACP in the cytosol_0. 4-methyl-trans-pent-2-enoyl-ACP:NAD+ oxidoreductase (A-specific) (EC 1.3.1.0), encoded by Carnobacterium_maltaromaticum_A35_bc79__testmultiplegenomes.RAST.CDS.2812.
- NADH + H+ + 12-methyl-trans-tridec-2-enoyl-ACP → NAD + 12-methyl-tridecanoyl-ACP in the cytosol_0. 12-methyl-trans-tridec-2-enoyl-ACP:NAD+ oxidoreductase (A-specific) (EC 1.3.1.0), encoded by Carnobacterium_maltaromaticum_A35_bc79__testmultiplegenomes.RAST.CDS.2812.
- ATP + CoA + fa11 → PPi + AMP + fa11coa in the cytosol_0. FACOAL170(ISO) (EC 6.2.1.3), encoded by Carnobacterium_maltaromaticum_A35_bc79__testmultiplegenomes.RAST.CDS.202.
- 24 CDPglycerol + Diglucosyl-1,2 diisopentadecanoylglycerol ⇌ 24 CMP + 24 H+ + Isopentadecanoyllipoteichoic acid (n=24), linked, unsubstituted in the cytosol_0. isopentadecanoyl-lipoteichoic acid synthesis (n=24), linked, unsubstituted (EC 2.7.8.12), encoded by Carnobacterium_maltaromaticum_A35_bc79__testmultiplegenomes.RAST.CDS.930.
- 24 UDP-N-acetylglucosamine + Isopentadecanoyllipoteichoic acid (n=24), linked, unsubstituted ⇌ 24 UDP + Isopentadecanoyllipoteichoic acid (n=24), linked, N-acetyl-D-glucosamine in the cytosol_0. isopentadecanoyl-lipoteichoic acid synthesis (n=24), linked, N-acetylglucosamine substituted (EC 2.7.8.-), encoded by Carnobacterium_maltaromaticum_A35_bc79__testmultiplegenomes.RAST.CDS.3148.
- 4-methyl-3-hydroxy-hexanoyl-ACP ⇌ H2O + 4-methyl-trans-hex-2-enoyl-ACP in the cytosol_0. 4-methyl-3-hydroxy-hexanoyl-ACP hydro-lyase (EC 4.2.1.0), encoded by Carnobacterium_maltaromaticum_A35_bc79__testmultiplegenomes.RAST.CDS.2396.
- NADH + H+ + 4-methyl-trans-hex-2-enoyl-ACP → NAD + 4-methyl-hexanoyl-ACP in the cytosol_0. 4-methyl-trans-hex-2-enoyl-ACP:NAD+ oxidoreductase (A-specific) (EC 1.3.1.0), encoded by Carnobacterium_maltaromaticum_A35_bc79__testmultiplegenomes.RAST.CDS.2812.
- ATP + CoA + fa3 → PPi + AMP + fa3coa in the cytosol_0. FACOAL150(ISO) (EC 6.2.1.3), encoded by Carnobacterium_maltaromaticum_A35_bc79__testmultiplegenomes.RAST.CDS.202.
- H2O + 2-tetradec-7-enoyl-sn-glycerol 3-phosphate → 2 H+ + Glycerol-3-phosphate + tetradecenoate in the cytosol_0. Lysophospholipase L2 (2-acylglycerophosphotidate, n-C14:1) (EC 3.1.1.5), encoded by Carnobacterium_maltaromaticum_A35_bc79__testmultiplegenomes.RAST.CDS.102.
- H2O + three disacharide linked murein units (tetrapeptide crosslinked tetrapeptide (A2pm->D-ala) & tetrapeptide corsslinked tetrapeptide (A2pm->D-ala)) (middle of chain) ⇌ three disacharide linked murein units (tetrapeptide crosslinked tetrapeptide (A2pm->D-ala), one uncrosslinked tetrapaptide) (middle of chain) in the cytosol_0. murein D,D-endopeptidase (murein4px4px4p) (periplasm), encoded by Carnobacterium_maltaromaticum_A35_bc79__testmultiplegenomes.RAST.CDS.250 or Carnobacterium_maltaromaticum_A35_bc79__testmultiplegenomes.RAST.CDS.1025 or Carnobacterium_maltaromaticum_A35_bc79__testmultiplegenomes.RAST.CDS.26 or Carnobacterium_maltaromaticum_A35_bc79__testmultiplegenomes.RAST.CDS.945.
- ATP + 1,2-Diacyl-sn-glycerol didodecanoyl → ADP + 1,2-didodecanoyl-sn-glycerol 3-phosphate in the cytosol_0. diacylglycerol kinase (n-C12:0) (EC 2.7.1.107), encoded by Carnobacterium_maltaromaticum_A35_bc79__testmultiplegenomes.RAST.CDS.2097.
- CTP + 1,2-didodecanoyl-sn-glycerol 3-phosphate → PPi + H+ + CDP-1,2-didodecanoylglycerol in the cytosol_0. CDP-diacylglycerol synthetase (n-C12:0) (EC 2.7.7.41), encoded by Carnobacterium_maltaromaticum_A35_bc79__testmultiplegenomes.RAST.CDS.2284.
- H2O + cellobiose 6-phoshate → D-Glucose + D-glucose-6-phosphate in the cytosol_0. 6 phospho beta D glucosyl 1 4 D glucose 6 phosphoglucohydrolase (EC 3.2.1.86), encoded by Carnobacterium_maltaromaticum_A35_bc79__testmultiplegenomes.RAST.CDS.1197 or Carnobacterium_maltaromaticum_A35_bc79__testmultiplegenomes.RAST.CDS.275 or Carnobacterium_maltaromaticum_A35_bc79__testmultiplegenomes.RAST.CDS.3851 or Carnobacterium_maltaromaticum_A35_bc79__testmultiplegenomes.RAST.CDS.3637 or Carnobacterium_maltaromaticum_A35_bc79__testmultiplegenomes.RAST.CDS.225 or Carnobacterium_maltaromaticum_A35_bc79__testmultiplegenomes.RAST.CDS.2820 or Carnobacterium_maltaromaticum_A35_bc79__testmultiplegenomes.RAST.CDS.1131 or Carnobacterium_maltaromaticum_A35_bc79__testmultiplegenomes.RAST.CDS.667 or Carnobacterium_maltaromaticum_A35_bc79__testmultiplegenomes.RAST.CDS.752 or Carnobacterium_maltaromaticum_A35_bc79__testmultiplegenomes.RAST.CDS.3475 or Carnobacterium_maltaromaticum_A35_bc79__testmultiplegenomes.RAST.CDS.3502 or Carnobacterium_maltaromaticum_A35_bc79__testmultiplegenomes.RAST.CDS.753 or Carnobacterium_maltaromaticum_A35_bc79__testmultiplegenomes.RAST.CDS.151 or Carnobacterium_maltaromaticum_A35_bc79__testmultiplegenomes.RAST.CDS.2653 or Carnobacterium_maltaromaticum_A35_bc79__testmultiplegenomes.RAST.CDS.3373 or Carnobacterium_maltaromaticum_A35_bc79__testmultiplegenomes.RAST.CDS.883 or Carnobacterium_maltaromaticum_A35_bc79__testmultiplegenomes.RAST.CDS.4136 or Carnobacterium_maltaromaticum_A35_bc79__testmultiplegenomes.RAST.CDS.3503 or Carnobacterium_maltaromaticum_A35_bc79__testmultiplegenomes.RAST.CDS.3852 or Carnobacterium_maltaromaticum_A35_bc79__testmultiplegenomes.RAST.CDS.164 or Carnobacterium_maltaromaticum_A35_bc79__testmultiplegenomes.RAST.CDS.3476 or Carnobacterium_maltaromaticum_A35_bc79__testmultiplegenomes.RAST.CDS.1071 or Carnobacterium_maltaromaticum_A35_bc79__testmultiplegenomes.RAST.CDS.3638 or Carnobacterium_maltaromaticum_A35_bc79__testmultiplegenomes.RAST.CDS.3477.
- NADH + H+ + 8-methyl-trans-non-2-enoyl-ACP → NAD + 8-methyl-nonanoyl-ACP in the cytosol_0. 8-methyl-trans-non-2-enoyl-ACP:NAD+ oxidoreductase (A-specific) (EC 1.3.1.0), encoded by Carnobacterium_maltaromaticum_A35_bc79__testmultiplegenomes.RAST.CDS.2812.
- 24 CDPglycerol + Diglucosyl-1,2 dimyristoylglycerol ⇌ 24 CMP + 24 H+ + Myristoyllipoteichoic acid (n=24), linked, unsubstituted in the cytosol_0. myristoyl-lipoteichoic acid synthesis (n=24), linked, unsubstituted (EC 2.7.8.12), encoded by Carnobacterium_maltaromaticum_A35_bc79__testmultiplegenomes.RAST.CDS.930.
- 24 UDP-glucose + Myristoyllipoteichoic acid (n=24), linked, unsubstituted ⇌ 24 UDP + Myristoyllipoteichoic acid (n=24), linked, glucose substituted in the cytosol_0. myristoyl-lipoteichoic acid synthesis (n=24), linked, glucose substituted (EC 2.4.1.52), encoded by Carnobacterium_maltaromaticum_A35_bc79__testmultiplegenomes.RAST.CDS.19 or Carnobacterium_maltaromaticum_A35_bc79__testmultiplegenomes.RAST.CDS.18.
- 24 UDP-N-acetylglucosamine + Myristoyllipoteichoic acid (n=24), linked, unsubstituted ⇌ 24 UDP + Myristoyllipoteichoic acid (n=24), linked, N-acetyl-D-glucosamine in the cytosol_0. myristoyl-lipoteichoic acid synthesis (n=24), linked, N-acetylglucosamine substituted (EC 2.7.8.-), encoded by Carnobacterium_maltaromaticum_A35_bc79__testmultiplegenomes.RAST.CDS.3148.
- ATP + NH3 + Undecaprenyl-diphospho-N-acetylmuramoyl--N-acetylglucosamine-L-ala-D-glu-meso-2-6-diaminopimeloyl-D-ala-D-ala → ADP + Phosphate + H+ + Undecaprenyl-diphospho-N-acetylmuramoyl-(N-acetylglucosamine)-L-alanyl-D-glutaminyl-meso-2,6-diaminopimeloyl-D-alanyl-D-alanine in the cytosol_0. Undecaprenyl-diphospho-N-acetylmuramoyl-(N-acetylglucosamine)- (EC 6.3.1.2), encoded by Carnobacterium_maltaromaticum_A35_bc79__testmultiplegenomes.RAST.CDS.2418.
- 45 CDPglycerol + N-Acetyl-beta-D-mannosaminyl-1,4-N-acetyl-D- glucosaminyldiphosphoundecaprenol ⇌ 45 CMP + 45 H+ + Prenol-45n teichoic acid in the cytosol_0. CDP-glycerol:poly(glycerophosphate) glycerophosphotransferase (EC 2.7.8.12), encoded by Carnobacterium_maltaromaticum_A35_bc79__testmultiplegenomes.RAST.CDS.930.
- 45 UDP-glucose + Prenol-45n teichoic acid ⇌ 45 UDP + Prenol-45n teichoic acid-glucose substituted in the cytosol_0. Poly(glycerol-phosphate) alpha-glucosyltransferase (EC 2.4.1.52), encoded by Carnobacterium_maltaromaticum_A35_bc79__testmultiplegenomes.RAST.CDS.18 or Carnobacterium_maltaromaticum_A35_bc79__testmultiplegenomes.RAST.CDS.19.
- H2O + 5-Hydroxyisourate → CO2 + H+ + Allantoin in the cytosol_0. rxn04133, encoded by unknown gene.
- H2O + Allantoin ⇌ Allantoate in the cytosol_0. Allantoin amidohydrolase (EC 3.5.2.5), encoded by Carnobacterium_maltaromaticum_A35_bc79__testmultiplegenomes.RAST.CDS.227 or Carnobacterium_maltaromaticum_A35_bc79__testmultiplegenomes.RAST.CDS.228.
- (R)-3-hydroxy-cis-myristol-7-eoyl-[acyl-carrier protein] ⇌ H2O + trans-3-cis-7-myristoleoyl-[acyl-carrier protein] in the cytosol_0. 3-hydroxyacyl-[acyl-carrier-protein] dehydratase (n-C14:1) (EC 4.2.1.61), encoded by Carnobacterium_maltaromaticum_A35_bc79__testmultiplegenomes.RAST.CDS.2396.
- 24 CDPglycerol + Diglucosyl-1,2 dipalmitoylglycerol ⇌ 24 CMP + 24 H+ + Palmitoyllipoteichoic acid (n=24), linked, unsubstituted in the cytosol_0. palmitoyl-lipoteichoic acid synthesis (n=24), linked, unsubstituted (EC 2.7.8.12), encoded by Carnobacterium_maltaromaticum_A35_bc79__testmultiplegenomes.RAST.CDS.930.
- 24 UDP-glucose + Palmitoyllipoteichoic acid (n=24), linked, unsubstituted ⇌ 24 UDP + Palmitoyllipoteichoic acid (n=24), linked, glucose substituted in the cytosol_0. palmitoyl-lipoteichoic acid synthesis (n=24), linked, glucose substituted (EC 2.4.1.52), encoded by Carnobacterium_maltaromaticum_A35_bc79__testmultiplegenomes.RAST.CDS.18 or Carnobacterium_maltaromaticum_A35_bc79__testmultiplegenomes.RAST.CDS.19.
- 24 UDP-N-acetylglucosamine + Palmitoyllipoteichoic acid (n=24), linked, unsubstituted ⇌ 24 UDP + Palmitoyllipoteichoic acid (n=24), linked, N-acetyl-D-glucosamine in the cytosol_0. palmitoyl-lipoteichoic acid synthesis (n=24), linked, N-acetylglucosamine substituted (EC 2.7.8.-), encoded by Carnobacterium_maltaromaticum_A35_bc79__testmultiplegenomes.RAST.CDS.3148.
- ATP + 1,2-Diisotetradecanoyl-sn-glycerol ⇌ ADP + 1,2-diisotetradecanoyl-sn-glycerol 3-phosphate in the cytosol_0. isotetradecanoyl-Diacylglycerol kinase (EC 2.7.1.107), encoded by Carnobacterium_maltaromaticum_A35_bc79__testmultiplegenomes.RAST.CDS.2097.
- CTP + 1,2-diisotetradecanoyl-sn-glycerol 3-phosphate → PPi + H+ + CDP-1,2-diisotetradecanoylglycerol in the cytosol_0. isotetradecanoyl-phosphatidate cytidylyltransferase (EC 2.7.7.41), encoded by Carnobacterium_maltaromaticum_A35_bc79__testmultiplegenomes.RAST.CDS.2284.
- H2O + TTP → PPi + 2 H+ + dTMP in the cytosol_0. Nucleoside triphosphate pyrophosphorylase (dttp) (EC 3.6.1.-), encoded by Carnobacterium_maltaromaticum_A35_bc79__testmultiplegenomes.RAST.CDS.571.
- ATP + 1,2-Diacyl-sn-glycerol ditetradecanoyl → ADP + 1,2-ditetradecanoyl-sn-glycerol 3-phosphate in the cytosol_0. diacylglycerol kinase (n-C14:0) (EC 2.7.1.107), encoded by Carnobacterium_maltaromaticum_A35_bc79__testmultiplegenomes.RAST.CDS.2097.
- CTP + 1,2-ditetradecanoyl-sn-glycerol 3-phosphate → PPi + H+ + CDP-1,2-ditetradecanoylglycerol in the cytosol_0. CDP-diacylglycerol synthetase (n-C14:0) (EC 2.7.7.41), encoded by Carnobacterium_maltaromaticum_A35_bc79__testmultiplegenomes.RAST.CDS.2284.
- 2-Oxobutyrate + 2-Hydroxyethyl-ThPP ⇌ TPP + 2-Aceto-2-hydroxybutanoate in the cytosol_0. (S)-2-Aceto-2-hydroxybutanoate pyruvate-lyase (carboxylating) (EC 2.2.1.6), encoded by Carnobacterium_maltaromaticum_A35_bc79__testmultiplegenomes.RAST.CDS.4271 and (Carnobacterium_maltaromaticum_A35_bc79__testmultiplegenomes.RAST.CDS.4273 or Carnobacterium_maltaromaticum_A35_bc79__testmultiplegenomes.RAST.CDS.4272).
- ATP + 1,2-Diacyl-sn-glycerol dihexadec-9-enoyl → ADP + 1,2-dihexadec-9-enoyl-sn-glycerol 3-phosphate in the cytosol_0. diacylglycerol kinase (n-C16:1) (EC 2.7.1.107), encoded by Carnobacterium_maltaromaticum_A35_bc79__testmultiplegenomes.RAST.CDS.2097.
- CTP + 1,2-dihexadec-9-enoyl-sn-glycerol 3-phosphate → PPi + H+ + CDP-1,2-dihexadec-9-enoylglycerol in the cytosol_0. CDP-diacylglycerol synthetase (n-C16:1) (EC 2.7.7.41), encoded by Carnobacterium_maltaromaticum_A35_bc79__testmultiplegenomes.RAST.CDS.2284.
- 2 ATP + Reduced-Flavoproteins + 2 Cbi(II) ⇌ 3 H+ + 2 Triphosphate + 2 Adenosyl cobinamide + Oxidized-Flavoproteins in the cytosol_0. rxn42230_c0 (EC 2.5.1.17), encoded by (Carnobacterium_maltaromaticum_A35_bc79__testmultiplegenomes.RAST.CDS.521 or Carnobacterium_maltaromaticum_A35_bc79__testmultiplegenomes.RAST.CDS.542) or (Carnobacterium_maltaromaticum_A35_bc79__testmultiplegenomes.RAST.CDS.542 or Carnobacterium_maltaromaticum_A35_bc79__testmultiplegenomes.RAST.CDS.521).
- AMP + Triphosphate ⇌ ADP + PPi in the cytosol_0. adenylate kinase (Inorganic triphosphate), encoded by Carnobacterium_maltaromaticum_A35_bc79__testmultiplegenomes.RAST.CDS.4013.
- NH3 + Glyoxalate → H2O + Iminoglycine in the cytosol_0. RXN-13329, encoded by unknown gene.
- Enterobactin + fe3 → Fe-enterochlin in the extracellular_0. enterobactin Fe(III) binding (spontaneous), encoded by unknown gene.
- O2 + 2 2-Octaprenylphenol → 2 2-Octaprenyl-6-hydroxyphenol in the cytosol_0. 2-octaprenylphenol hydroxylase, encoded by unknown gene.
- ATP + heptosyl-heptosyl-kdo2-lipidA → phospho-heptosyl-heptosyl-kdo2-lipidA + 4 H+ + ADP in the cytosol_0. LPS heptose kinase I (LPS core synthesis), encoded by unknown gene.
- ADP-L-glycero-D-manno-heptose + phospho-heptosyl-heptosyl-kdo2-lipidA → heptosyl-phospho-heptosyl-heptosyl-kdo2-lipidA + ADP in the cytosol_0. heptosyltransferase III (LPS core synthesis), encoded by unknown gene.
- ATP + heptosyl-phospho-heptosyl-heptosyl-kdo2-lipidA → phospho-heptosyl-phospho-heptosyl-heptosyl-kdo2-lipidA + H+ + ADP in the cytosol_0. LPS heptose kinase II (LPS core synthesis), encoded by unknown gene.
- CMP-KDO + phospho-heptosyl-phospho-heptosyl-heptosyl-kdo2-lipidA → CMP + kdo-phospho-heptosyl-phospho-heptosyl-heptosyl-kdo2-lipidA + H+ in the cytosol_0. 3-deoxy-D-manno-octulosonic acid transferase III (LPS core biosynthesis), encoded by unknown gene.
- dTDP-rhamnose + kdo-phospho-heptosyl-phospho-heptosyl-heptosyl-kdo2-lipidA + 4 H+ → dTDP + inner core oligosaccharide lipid A in the cytosol_0. rhamnosyltransferase I (LPS core biosynthesis), encoded by unknown gene.
- inner core oligosaccharide lipid A + UDP-glucose → UDP + 4 H+ + glucosyl-inner core oligosaccharide lipid A in the cytosol_0. glucosyltransferase I (LPS core synthesis), encoded by unknown gene.
- glucosyl-inner core oligosaccharide lipid A + UDP-glucose → galactosyl-glucosyl-inner core oligosaccharide lipid A + UDP in the cytosol_0. galactosyltransferase I (LPS core synthesis), encoded by unknown gene.
- galactosyl-glucosyl-inner core oligosaccharide lipid A + UDP-glucose → UDP + glucosyl-galactosyl-glucosyl-inner core oligosaccharide lipid A in the cytosol_0. glucosyltransferase II (LPS core synthesis), encoded by unknown gene.
- glucosyl-galactosyl-glucosyl-inner core oligosaccharide lipid A + UDP-glucose → glucosyl-glucosyl-galactosyl-glucosyl-inner core oligosaccharide lipid A + UDP in the cytosol_0. glucosyltransferase III (LPS core synthesis), encoded by unknown gene.
- glucosyl-glucosyl-galactosyl-glucosyl-inner core oligosaccharide lipid A + ADP-L-glycero-D-manno-heptose → ADP + core oligosaccharide lipid A in the cytosol_0. heptosyltransferase IV (LPS core synthesis), encoded by unknown gene.
- Adenosine 3-5-bisphosphate + H2O → AMP + Phosphate in the cytosol_0. Adenosine 3 5 bisphosphate 3 phosphohydrolase (EC 3.1.3.7), encoded by unknown gene.
- O2 + 2-Octaprenyl-6-methoxyphenol → H2O + 2-Octaprenyl-6-methoxy-1,4-benzoquinone in the cytosol_0. 2-octaprenyl-6-methoxyphenol hydroxylase, encoded by unknown gene.
- ATP + H2CO3 + Holo-[carboxylase] → ADP + Phosphate + H+ + Carboxybiotin-carboxyl-carrier protein in the cytosol_0. biotin-carboxyl-carrier-protein:carbon-dioxide ligase (ADP-forming) (EC 6.3.4.14), encoded by Carnobacterium_maltaromaticum_A35_bc79__testmultiplegenomes.RAST.CDS.2395 and Carnobacterium_maltaromaticum_A35_bc79__testmultiplegenomes.RAST.CDS.2397.
- Acetyl-CoA + Carboxybiotin-carboxyl-carrier protein → Malonyl-CoA + Holo-[carboxylase] in the cytosol_0. Acetyl-CoA:carbon-dioxide ligase (ADP-forming) (EC 6.4.1.2), encoded by (Carnobacterium_maltaromaticum_A35_bc79__testmultiplegenomes.RAST.CDS.2394 or Carnobacterium_maltaromaticum_A35_bc79__testmultiplegenomes.RAST.CDS.2393) and Carnobacterium_maltaromaticum_A35_bc79__testmultiplegenomes.RAST.CDS.2392.